One subsystem of 2702.149 (emmamglass/bacterialvaginosis_interactions), a genome-scale metabolic model of Gardnerella vaginalis: 4 reactions and 2 genes.
The model file names no subsystems; reactions are grouped by the subsystem or pathway that their identifiers have in BiGG, VMH, KEGG or MetaCyc, so a group may be only a fragment of its pathway.
Gene identifiers with a prefix, such as gvg:HMPREF0421_20841, appear to be sequence matches in KEGG and can belong to other species.

- 2-Phenyl-1,3-propanediol monocarbamate + NAD ⇌ 3-Carbamoyl-2-phenylpropionaldehyde + NADH + H+ in the cytosol. 2-phenyl-1,3-propanediol monocarbamate:NAD+ oxidoreductase (EC 1.1.1.1), encoded by gvg:HMPREF0421_20841.
- 4-Hydroxy-5-phenyltetrahydro-1,3-oxazin-2-one + NAD → 5-Phenyl-1,3-oxazinane-2,4-dione + NADH + H+ in the cytosol. 4-hydroxy-5-phenyltetrahydro-1,3-oxazin-2-one:NAD+ oxidoreductase (EC 1.1.1.1), encoded by gvg:HMPREF0421_20841.
- Aldophosphamide + NADH + H+ ⇌ Alcophosphamide + NAD in the cytosol. alcophosphamide:NAD+ oxidoreductase (EC 1.1.1.1), encoded by gvg:HMPREF0421_20841.
- GSH + Aldophosphamide ⇌ 4-Glutathionyl cyclophosphamide + H2O in the cytosol. 4-Glutathionyl Cyclophosphamide Hydrolase (EC 2.5.1.18), encoded by abs:AZOBR_p1130155.

Subsystem: Drug metabolism - cytochrome P450